# Purine metabolism - Synechococcus sp. CC9605
KEGG pathway syd00230
Organism: Synechococcus sp. CC9605 (Prokaryotes > Bacteria > Cyanobacteriota > Synechococcus)
Projected from a reference pathway through KEGG orthologs, so not all of it need apply to this organism.
Class: Metabolism > Nucleotide metabolism

## De novo purine biosynthesis, PRPP + glutamine => IMP (module M00048, complete in this genome)
1. 5-Phospho-alpha-D-ribose 1-diphosphate + L-Glutamine => 5-Phosphoribosylamine. 5-Phosphoribosylamine + Diphosphate + L-Glutamate <=> L-Glutamine + 5-Phospho-alpha-D-ribose 1-diphosphate + H2O (R01072, EC 2.4.2.14). Catalysed by amidophosphoribosyltransferase: Syncc9605_0004.
2. 5-Phosphoribosylamine => 5'-Phosphoribosylglycinamide. ATP + 5-Phosphoribosylamine + Glycine <=> ADP + Orthophosphate + 5'-Phosphoribosylglycinamide (R04144, EC 6.3.4.13). Catalysed by phosphoribosylamine---glycine ligase: Syncc9605_2122.
3. 5'-Phosphoribosylglycinamide => 5'-Phosphoribosyl-N-formylglycinamide. 10-Formyltetrahydrofolate + 5'-Phosphoribosylglycinamide <=> Tetrahydrofolate + 5'-Phosphoribosyl-N-formylglycinamide (R04325, EC 2.1.2.2). Catalysed by phosphoribosylglycinamide formyltransferase 1: Syncc9605_1388. Alternatively: Formate + ATP + 5'-Phosphoribosylglycinamide <=> ADP + Orthophosphate + 5'-Phosphoribosyl-N-formylglycinamide (R06974, EC 6.3.1.21). Catalysed by phosphoribosylglycinamide formyltransferase 2: Syncc9605_2688.
4. 5'-Phosphoribosyl-N-formylglycinamide => 2-(Formamido)-N1-(5'-phosphoribosyl)acetamidine. ATP + 5'-Phosphoribosyl-N-formylglycinamide + L-Glutamine + H2O <=> ADP + Orthophosphate + 2-(Formamido)-N1-(5'-phosphoribosyl)acetamidine + L-Glutamate (R04463, EC 6.3.5.3). Catalysed by phosphoribosylformylglycinamidine synthase subunit PurS: Syncc9605_1852; phosphoribosylformylglycinamidine synthase subunit PurQ / glutaminase: Syncc9605_1853; phosphoribosylformylglycinamidine synthase subunit PurL: Syncc9605_0003.
5. 2-(Formamido)-N1-(5'-phosphoribosyl)acetamidine => Aminoimidazole ribotide. ATP + 2-(Formamido)-N1-(5'-phosphoribosyl)acetamidine <=> ADP + Orthophosphate + Aminoimidazole ribotide (R04208, EC 6.3.3.1). Catalysed by phosphoribosylformylglycinamidine cyclo-ligase: Syncc9605_0414.
6. Aminoimidazole ribotide => 5-Carboxyamino-1-(5-phospho-D-ribosyl)imidazole. ATP + Aminoimidazole ribotide + HCO3- <=> ADP + Orthophosphate + 5-Carboxyamino-1-(5-phospho-D-ribosyl)imidazole (R07404, EC 6.3.4.18). Catalysed by 5-(carboxyamino)imidazole ribonucleotide synthase: Syncc9605_1448.
7. 5-Carboxyamino-1-(5-phospho-D-ribosyl)imidazole <=> 1-(5-Phospho-D-ribosyl)-5-amino-4-imidazolecarboxylate (R07405, EC 5.4.99.18). Catalysed by 5-(carboxyamino)imidazole ribonucleotide mutase: Syncc9605_2423.
8. 1-(5-Phospho-D-ribosyl)-5-amino-4-imidazolecarboxylate <=> 1-(5'-Phosphoribosyl)-5-amino-4-(N-succinocarboxamide)-imidazole. ATP + 1-(5-Phospho-D-ribosyl)-5-amino-4-imidazolecarboxylate + L-Aspartate <=> ADP + Orthophosphate + 1-(5'-Phosphoribosyl)-5-amino-4-(N-succinocarboxamide)-imidazole (R04591, EC 6.3.2.6). Catalysed by phosphoribosylaminoimidazole-succinocarboxamide synthase: Syncc9605_2120.
9. 1-(5'-Phosphoribosyl)-5-amino-4-(N-succinocarboxamide)-imidazole <=> 1-(5'-Phosphoribosyl)-5-amino-4-imidazolecarboxamide. 1-(5'-Phosphoribosyl)-5-amino-4-(N-succinocarboxamide)-imidazole <=> Fumarate + 1-(5'-Phosphoribosyl)-5-amino-4-imidazolecarboxamide (R04559, EC 4.3.2.2). Catalysed by adenylosuccinate lyase: Syncc9605_2209.
10. 1-(5'-Phosphoribosyl)-5-amino-4-imidazolecarboxamide => 1-(5'-Phosphoribosyl)-5-formamido-4-imidazolecarboxamide. 10-Formyltetrahydrofolate + 1-(5'-Phosphoribosyl)-5-amino-4-imidazolecarboxamide <=> Tetrahydrofolate + 1-(5'-Phosphoribosyl)-5-formamido-4-imidazolecarboxamide (R04560, EC 2.1.2.3). Catalysed by phosphoribosylaminoimidazolecarboxamide formyltransferase / IMP cyclohydrolase: Syncc9605_0243.
11. 1-(5'-Phosphoribosyl)-5-formamido-4-imidazolecarboxamide <=> IMP. IMP + H2O <=> 1-(5'-Phosphoribosyl)-5-formamido-4-imidazolecarboxamide (R01127, EC 3.5.4.10). Catalysed by phosphoribosylaminoimidazolecarboxamide formyltransferase / IMP cyclohydrolase: Syncc9605_0243.

## Guanine ribonucleotide biosynthesis, IMP => GDP,GTP (module M00050, complete in this genome)
1. IMP => Xanthosine 5'-phosphate. IMP + NAD+ + H2O <=> Xanthosine 5'-phosphate + NADH + H+ (R01130, EC 1.1.1.205). Catalysed by IMP dehydrogenase: Syncc9605_1944.
2. Xanthosine 5'-phosphate => GMP. ATP + Xanthosine 5'-phosphate + Ammonia <=> AMP + Diphosphate + GMP (R01230, EC 6.3.5.2). Catalysed by GMP synthase (glutamine-hydrolysing): Syncc9605_0046, Syncc9605_2628. Alternatively: ATP + Xanthosine 5'-phosphate + L-Glutamine + H2O <=> AMP + Diphosphate + GMP + L-Glutamate (R01231, EC 6.3.5.2). Catalysed by GMP synthase (glutamine-hydrolysing): Syncc9605_0046, Syncc9605_2628.
3. GMP <=> GDP. ATP + GMP <=> ADP + GDP (R00332, EC 2.7.4.8). Catalysed by guanylate kinase: Syncc9605_0632.
4. GDP <=> GTP. ATP + GDP <=> ADP + GTP (R00330, EC 2.7.4.6). Catalysed by nucleoside-diphosphate kinase: Syncc9605_2512.

## Adenine ribonucleotide biosynthesis, IMP => ADP,ATP (module M00049, complete in this genome)
1. IMP => N6-(1,2-Dicarboxyethyl)-AMP. GTP + IMP + L-Aspartate <=> GDP + Orthophosphate + N6-(1,2-Dicarboxyethyl)-AMP (R01135, EC 6.3.4.4). Catalysed by adenylosuccinate synthase: Syncc9605_0691.
2. N6-(1,2-Dicarboxyethyl)-AMP => AMP. N6-(1,2-Dicarboxyethyl)-AMP <=> Fumarate + AMP (R01083, EC 4.3.2.2). Catalysed by adenylosuccinate lyase: Syncc9605_2209.
3. AMP <=> ADP. ATP + AMP <=> 2 ADP (R00127, EC 2.7.4.3). Catalysed by adenylate kinase: Syncc9605_0357.
4. ADP <=> ATP. ATP + NDP <=> ADP + Nucleoside triphosphate (R00331, EC 2.7.4.6). Catalysed by nucleoside-diphosphate kinase: Syncc9605_2512.

## Adenine ribonucleotide degradation, AMP => Urate (module M00958, partly present)
1. AMP => IMP. Reaction R00181. No gene is listed for this step.
2. IMP => Inosine. IMP + H2O <=> Inosine + Orthophosphate (R01126, EC 3.1.3.5). Catalysed by 5'/3'-nucleotidase: Syncc9605_0899.
3. From the substrate of step 1: AMP => Adenosine. AMP + H2O <=> Adenosine + Orthophosphate (R00183, EC 3.1.3.5). Catalysed by 5'/3'-nucleotidase: Syncc9605_0899.
4. Adenosine => Inosine. Adenosine + H2O <=> Inosine + Ammonia (R01560, EC 3.5.4.4). Catalysed by purine-nucleoside/S-methyl-5'-thioadenosine phosphorylase / adenosine deaminase: Syncc9605_0724.
5. Inosine <=> Hypoxanthine. Inosine + Orthophosphate <=> Hypoxanthine + alpha-D-Ribose 1-phosphate (R01863, EC 2.4.2.1). Catalysed by purine-nucleoside/S-methyl-5'-thioadenosine phosphorylase / adenosine deaminase: Syncc9605_0724.
6. Hypoxanthine => Xanthine. Reaction R01768 or R01769. No gene is listed for this step.
7. Xanthine => Urate. Reaction R02103 or R02107. No gene is listed for this step.

## Guanine ribonucleotide degradation, GMP => Urate (module M00959, partly present)
1. GMP => Guanosine. GMP + H2O <=> Guanosine + Orthophosphate (R01227, EC 3.1.3.5). Catalysed by 5'/3'-nucleotidase: Syncc9605_0899.
2. Guanosine <=> Guanine. Guanosine + Orthophosphate <=> Guanine + alpha-D-Ribose 1-phosphate (R02147, EC 2.4.2.1). Catalysed by purine-nucleoside/S-methyl-5'-thioadenosine phosphorylase / adenosine deaminase: Syncc9605_0724.
3. Guanine => Xanthine. Reaction R01676. No gene is listed for this step.
4. Xanthine => Urate. Reaction R02103 or R02107. No gene is listed for this step.

## Further reactions
  D-Ribose 5-phosphate => 5-Phospho-alpha-D-ribose 1-diphosphate. ATP + D-Ribose 5-phosphate <=> AMP + 5-Phospho-alpha-D-ribose 1-diphosphate (R01049, EC 2.7.6.1). Catalysed by ribose-phosphate pyrophosphokinase: Syncc9605_1610.
  1-(5'-Phosphoribosyl)-5-amino-4-imidazolecarboxamide <=> 5-Amino-4-imidazolecarboxyamide. 1-(5'-Phosphoribosyl)-5-amino-4-imidazolecarboxamide + Diphosphate <=> 5-Amino-4-imidazolecarboxyamide + 5-Phospho-alpha-D-ribose 1-diphosphate (R04378, EC 2.4.2.7). Catalysed by adenine phosphoribosyltransferase: Syncc9605_1834.
  dAMP <=> dADP. ATP + dAMP <=> ADP + dADP (R01547, EC 2.7.4.3). Catalysed by adenylate kinase: Syncc9605_0357.
  dADP <=> dATP. ATP + dADP <=> ADP + dATP (R01137, EC 2.7.4.6). Catalysed by nucleoside-diphosphate kinase: Syncc9605_2512.
  dAMP <=> Deoxyadenosine. dAMP + H2O <=> Deoxyadenosine + Orthophosphate (R02088, EC 3.1.3.5). Catalysed by 5'/3'-nucleotidase: Syncc9605_0899.
  AMP <=> Adenine. AMP + Diphosphate <=> Adenine + 5-Phospho-alpha-D-ribose 1-diphosphate (R00190, EC 2.4.2.7). Catalysed by adenine phosphoribosyltransferase: Syncc9605_1834.
  Adenosine <=> Adenine. Adenosine + Orthophosphate <=> Adenine + alpha-D-Ribose 1-phosphate (R01561, EC 2.4.2.1). Catalysed by purine-nucleoside/S-methyl-5'-thioadenosine phosphorylase / adenosine deaminase: Syncc9605_0724.
  Xanthosine 5'-phosphate => Xanthosine. Xanthosine 5'-phosphate + H2O <=> Xanthosine + Orthophosphate (R02719, EC 3.1.3.5). Catalysed by 5'/3'-nucleotidase: Syncc9605_0899.
  Urea => HCO3- + Ammonia. Urea + 2 H2O <=> HCO3- + 2 Ammonia (R13420, EC 3.5.1.5). Catalysed by urease subunit alpha: Syncc9605_2627; urease subunit beta: Syncc9605_2626; urease subunit gamma: Syncc9605_2625.
  ADP => P1,P4-Bis(5'-adenosyl)tetraphosphate. ADP + ATP <=> Orthophosphate + P1,P4-Bis(5'-adenosyl)tetraphosphate (R00126, EC 2.7.7.53). Catalysed by sulfate adenylyltransferase (ADP) / ATP adenylyltransferase: Syncc9605_1349.
  ATP => 3',5'-Cyclic AMP. ATP <=> 3',5'-Cyclic AMP + Diphosphate (R00089, EC 4.6.1.1). Catalysed by adenylate cyclase: Syncc9605_2515, Syncc9605_2407.
  3',5'-Cyclic AMP => AMP. 3',5'-Cyclic AMP + H2O <=> AMP (R00191, EC 3.1.4.53). Catalysed by 3',5'-cyclic-AMP phosphodiesterase: Syncc9605_1772.
  ATP => dATP. dATP + Thioredoxin disulfide + H2O <=> ATP + Thioredoxin (R02014, EC 1.17.4.2). Catalysed by ribonucleotide reductase, class II: Syncc9605_1277.
  dGDP <=> dGTP. ATP + dGDP <=> ADP + dGTP (R01857, EC 2.7.4.6). Catalysed by nucleoside-diphosphate kinase: Syncc9605_2512.
  dGTP => dGMP. dGTP + H2O <=> dGMP + Diphosphate (R01855, EC 3.6.1.-). Catalysed by XTP/dITP diphosphohydrolase: Syncc9605_0227.
  dGMP <=> Deoxyguanosine. dGMP + H2O <=> Deoxyguanosine + Orthophosphate (R01968, EC 3.1.3.5). Catalysed by 5'/3'-nucleotidase: Syncc9605_0899.
  dGMP <=> dGDP. ATP + dGMP <=> ADP + dGDP (R02090, EC 2.7.4.8). Catalysed by guanylate kinase: Syncc9605_0632.
  N6-Succino-2-amino-2'-deoxyadenylate => dZMP. N6-Succino-2-amino-2'-deoxyadenylate <=> dZMP + Fumarate (R12851, EC 4.3.2.2). Catalysed by adenylosuccinate lyase: Syncc9605_2209.
  dZMP => dZDP. dZMP + ATP <=> dZDP + ADP (R12852, EC 2.7.4.8). Catalysed by guanylate kinase: Syncc9605_0632.
  dZDP => dZTP. dZDP + ATP <=> dZTP + ADP (R12853, EC 2.7.4.6). Catalysed by nucleoside-diphosphate kinase: Syncc9605_2512.
  GTP => Guanosine 3'-diphosphate 5'-triphosphate. ATP + GTP <=> AMP + Guanosine 3'-diphosphate 5'-triphosphate (R00429, EC 2.7.6.5). Catalysed by GTP diphosphokinase / guanosine-3',5'-bis(diphosphate) 3'-diphosphatase: Syncc9605_2455.
  Guanosine 3'-diphosphate 5'-triphosphate <=> Guanosine 3',5'-bis(diphosphate). Guanosine 3'-diphosphate 5'-triphosphate + H2O <=> Guanosine 3',5'-bis(diphosphate) + Orthophosphate (R03409, EC 3.6.1.11, 3.6.1.40). Catalysed by exopolyphosphatase / guanosine-5'-triphosphate,3'-diphosphate pyrophosphatase: Syncc9605_0623.
  Guanosine 3',5'-bis(diphosphate) <=> GDP. Guanosine 3',5'-bis(diphosphate) + H2O <=> GDP + Diphosphate (R00336, EC 3.1.7.2). Catalysed by GTP diphosphokinase / guanosine-3',5'-bis(diphosphate) 3'-diphosphatase: Syncc9605_2455.
  GTP => 3',5'-Cyclic GMP. GTP <=> 3',5'-Cyclic GMP + Diphosphate (R00434, EC 4.6.1.1). Catalysed by adenylate cyclase: Syncc9605_2515, Syncc9605_2407.
  GTP => dGTP. dGTP + Thioredoxin disulfide + H2O <=> GTP + Thioredoxin (R02020, EC 1.17.4.2). Catalysed by ribonucleotide reductase, class II: Syncc9605_1277.
  IDP <=> ITP. ATP + IDP <=> ADP + ITP (R00722, EC 2.7.4.6). Catalysed by nucleoside-diphosphate kinase: Syncc9605_2512.
  ITP => IMP. ITP + H2O <=> IMP + Diphosphate (R00720, EC 3.6.1.66). Catalysed by XTP/dITP diphosphohydrolase: Syncc9605_0227.
  ADP-ribose => D-Ribose 5-phosphate. ADP-ribose + H2O <=> AMP + D-Ribose 5-phosphate (R01054, EC 3.6.1.13, 3.6.1.-). Catalysed by ADP-ribose diphosphatase: Syncc9605_0212.
  alpha-D-Ribose 1-phosphate <=> D-Ribose 5-phosphate (R01057, EC 5.4.2.2). Catalysed by phosphoglucomutase: Syncc9605_2297.
  XTP => Xanthosine 5'-phosphate. XTP + H2O <=> Xanthosine 5'-phosphate + Diphosphate (R02720, EC 3.6.1.66). Catalysed by XTP/dITP diphosphohydrolase: Syncc9605_0227.
  dIDP <=> dITP. ATP + dIDP <=> ADP + dITP (R03530, EC 2.7.4.6). Catalysed by nucleoside-diphosphate kinase: Syncc9605_2512.
  dITP => 2'-Deoxyinosine 5'-phosphate. dITP + H2O <=> 2'-Deoxyinosine 5'-phosphate + Diphosphate (R03531, EC 3.6.1.66). Catalysed by XTP/dITP diphosphohydrolase: Syncc9605_0227.
  3'-AMP => Adenosine. 3'-AMP + H2O <=> Adenosine + Orthophosphate (R01562, EC 3.1.3.6). Catalysed by 5'/3'-nucleotidase: Syncc9605_0899.
  Guanosine 3'-phosphate => Guanosine. Guanosine 3'-phosphate + H2O <=> Guanosine + Orthophosphate (R02148, EC 3.1.3.6). Catalysed by 5'/3'-nucleotidase: Syncc9605_0899.
  Sulfate => Adenylyl sulfate. ATP + Sulfate <=> Diphosphate + Adenylyl sulfate (R00529, EC 2.7.7.4). Catalysed by sulfate adenylyltransferase: Syncc9605_0300.
  Adenylyl sulfate => 3'-Phosphoadenylyl sulfate. ATP + Adenylyl sulfate <=> ADP + 3'-Phosphoadenylyl sulfate (R00509, EC 2.7.1.25). Catalysed by adenylylsulfate kinase: Syncc9605_2420.
  Adenylyl sulfate => P1,P4-Bis(5'-adenosyl)tetraphosphate. Adenylyl sulfate + ATP <=> Sulfate + P1,P4-Bis(5'-adenosyl)tetraphosphate (R01618, EC 2.7.7.53). Catalysed by sulfate adenylyltransferase (ADP) / ATP adenylyltransferase: Syncc9605_1349.

## Modules complete in this genome
  De novo purine biosynthesis, PRPP + glutamine => IMP (M00048)
  Adenine ribonucleotide biosynthesis, IMP => ADP,ATP (M00049)
  Guanine ribonucleotide biosynthesis, IMP => GDP,GTP (M00050)
  PRPP biosynthesis, ribose-5P => PRPP (M00005)
